Propanoate metabolism in Borrelia turicatae
Subsystem of 142.3 (emmamglass/PATHGENN), a genome-scale metabolic model of Borrelia turicatae. It holds 3 reactions and 3 genes.
The model file names no subsystems; reactions are grouped by the subsystem or pathway that their identifiers have in BiGG, VMH, KEGG or MetaCyc, so a group may be only a fragment of its pathway.
The model names genes by KEGG entries, such as btu:BT0622. These are probably homologs, not this organism's own genes.

- Propionate + ATP <-> Propionyl phosphate + ADP in the cytosol. ATP:propanoate phosphotransferase (EC 2.7.2.1, 2.7.2.15), encoded by btu:BT0622.
- Propionyl-CoA + Phosphate <-> CoA + Propionyl phosphate in the cytosol. PTAALT-RXN (EC 2.3.1.-, 2.3.1.222, 2.3.1.8), encoded by btu:BT0589.
- 2-Hydroxybutyrate + NAD <-> NADH + H+ + 2-Oxobutyrate in the cytosol. 2-Hydroxybutyrate:NAD+ oxidoreductase (EC 1.1.1.27), encoded by btu:BT0087.

Genes: btu:BT0622, btu:BT0087, btu:BT0589